A KEGG organism pathway
Organism: Endozoicomonas montiporae (Prokaryotes > Bacteria > other Gammaproteobacteria > Endozoicomonas) (part 2 of 2)
Projected from a reference pathway through KEGG orthologs, so not all of it need apply to this organism.

Reaction sequence 14
4. [Glycine cleavage system H]-N6-octanoyl-L-lysine => Dihydrolipoylprotein. [Glycine cleavage system H]-N6-octanoyl-L-lysine + [Fe-S] cluster scaffold protein carrying a [4Fe-4S]2+ cluster + 2 S-Adenosyl-L-methionine + 2 Reduced [2Fe-2S] ferredoxin + 8 H+ <=> Dihydrolipoylprotein + [Fe-S] cluster scaffold protein + 2 Hydrogen sulfide + 4 Fe2+ + 2 L-Methionine + 2 5'-Deoxyadenosine + 2 Oxidized [2Fe-2S] ferredoxin (R12424, EC 2.8.1.8). Catalysed by lipoyl synthase: lipA.

Reaction sequence 15
1. L-Glutamate => gamma-L-Glutamyl-L-cysteine. ATP + L-Glutamate + L-Cysteine <=> ADP + Orthophosphate + gamma-L-Glutamyl-L-cysteine (R00894, EC 6.3.2.2). Catalysed by glutamate---cysteine ligase: gshA (EZMO1_0404).
2. gamma-L-Glutamyl-L-cysteine => Glutathione. ATP + gamma-L-Glutamyl-L-cysteine + Glycine <=> ADP + Orthophosphate + Glutathione (R00497, EC 6.3.2.3). Catalysed by glutathione synthase: gshB1 (EZMO1_0483), gshB2 (EZMO1_0614).

Reaction sequence 16 (genes listed for only part of it)
1. GTP => 2,5-Diamino-6-(5-phospho-D-ribosylamino)pyrimidin-4(3H)-one. GTP + 4 H2O <=> Formate + 2,5-Diamino-6-(5-phospho-D-ribosylamino)pyrimidin-4(3H)-one + 2 Orthophosphate (R00425, EC 3.5.4.25). Catalysed by GTP cyclohydrolase II: ribA (EZMO1_4390); 3,4-dihydroxy 2-butanone 4-phosphate synthase / GTP cyclohydrolase II: ribBA (EZMO1_4395).
2. 2,5-Diamino-6-(5-phospho-D-ribosylamino)pyrimidin-4(3H)-one => 5-Amino-6-(5'-phosphoribosylamino)uracil. 2,5-Diamino-6-(5-phospho-D-ribosylamino)pyrimidin-4(3H)-one + H2O <=> 5-Amino-6-(5'-phosphoribosylamino)uracil + Ammonia (R03459, EC 3.5.4.26). Catalysed by diaminohydroxyphosphoribosylaminopyrimidine deaminase / 5-amino-6-(5-phosphoribosylamino)uracil reductase: ribD (EZMO1_4397).
3. 5-Amino-6-(5'-phosphoribosylamino)uracil => 5-Amino-6-(5'-phospho-D-ribitylamino)uracil. 5-Amino-6-(5'-phospho-D-ribitylamino)uracil + NADP+ <=> 5-Amino-6-(5'-phosphoribosylamino)uracil + NADPH + H+ (R03458, EC 1.1.1.193). Catalysed by diaminohydroxyphosphoribosylaminopyrimidine deaminase / 5-amino-6-(5-phosphoribosylamino)uracil reductase: ribD.
4. 5-Amino-6-(5'-phospho-D-ribitylamino)uracil => 5-Amino-6-(1-D-ribitylamino)uracil. Reaction R07280. No gene is listed for this step.
5. New starting compound: D-Ribulose 5-phosphate => L-3,4-Dihydroxybutan-2-one 4-phosphate. D-Ribulose 5-phosphate <=> L-3,4-Dihydroxybutan-2-one 4-phosphate + Formate (R07281, EC 4.1.99.12). Catalysed by 3,4-dihydroxy 2-butanone 4-phosphate synthase: ribB (EZMO1_0964); 3,4-dihydroxy 2-butanone 4-phosphate synthase / GTP cyclohydrolase II: ribBA.
6. 5-Amino-6-(1-D-ribitylamino)uracil + L-3,4-Dihydroxybutan-2-one 4-phosphate => 6,7-Dimethyl-8-(D-ribityl)lumazine. 5-Amino-6-(1-D-ribitylamino)uracil + L-3,4-Dihydroxybutan-2-one 4-phosphate <=> 6,7-Dimethyl-8-(D-ribityl)lumazine + 2 H2O + Orthophosphate (R04457, EC 2.5.1.78). Catalysed by 6,7-dimethyl-8-ribityllumazine synthase: ribH (EZMO1_4394).
7. 6,7-Dimethyl-8-(D-ribityl)lumazine => Riboflavin. 2 6,7-Dimethyl-8-(D-ribityl)lumazine <=> Riboflavin + 5-Amino-6-(1-D-ribitylamino)uracil (R00066, EC 2.5.1.9). Catalysed by riboflavin synthase: ribE (EZMO1_2759), ribE1 (EZMO1_4396).
8. Riboflavin => FMN. ATP + Riboflavin <=> ADP + FMN (R00549, EC 2.7.1.26). Catalysed by riboflavin kinase / FMN adenylyltransferase: ribF (EZMO1_1530).
9. FMN => FAD. ATP + FMN <=> Diphosphate + FAD (R00161, EC 2.7.7.2). Catalysed by riboflavin kinase / FMN adenylyltransferase: ribF.

Reaction sequence 17 (genes listed for only part of it)
1. Malonyl-[acyl-carrier protein] => Malonyl-[acp] methyl ester. S-Adenosyl-L-methionine + Malonyl-[acyl-carrier protein] <=> S-Adenosyl-L-homocysteine + Malonyl-[acp] methyl ester (R09543, EC 2.1.1.197). Catalysed by malonyl-CoA O-methyltransferase: bioC (EZMO1_0537).
2. Malonyl-[acp] methyl ester => 3-Ketoglutaryl-[acp] methyl ester. Malonyl-[acp] methyl ester + Malonyl-[acyl-carrier protein] <=> 3-Ketoglutaryl-[acp] methyl ester + CO2 + Acyl-carrier protein (R10115, EC 2.3.1.179, 2.3.1.41). Catalysed by 3-oxoacyl-[acyl-carrier-protein] synthase I: fabB1 (EZMO1_2666); 3-oxoacyl-[acyl-carrier-protein] synthase II: fabF (EZMO1_2978).
3. 3-Ketoglutaryl-[acp] methyl ester => 3-Hydroxyglutaryl-[acp] methyl ester. 3-Ketoglutaryl-[acp] methyl ester + NADPH + H+ <=> 3-Hydroxyglutaryl-[acp] methyl ester + NADP+ (R10116, EC 1.1.1.100). Catalysed by 3-oxoacyl-[acyl-carrier protein] reductase: fabG3 (EZMO1_2980), fabG4 (EZMO1_3698).
4. 3-Hydroxyglutaryl-[acp] methyl ester => Enoylglutaryl-[acp] methyl ester. 3-Hydroxyglutaryl-[acp] methyl ester <=> Enoylglutaryl-[acp] methyl ester + H2O (R10117, EC 4.2.1.59). Catalysed by 3-hydroxyacyl-[acyl-carrier-protein] dehydratase: fabZ (EZMO1_2032).
5. Enoylglutaryl-[acp] methyl ester => Glutaryl-[acp] methyl ester. Reaction R10118. No gene is listed for this step.
6. Glutaryl-[acp] methyl ester => 3-Ketopimeloyl-[acp] methyl ester. Glutaryl-[acp] methyl ester + Malonyl-[acyl-carrier protein] <=> 3-Ketopimeloyl-[acp] methyl ester + CO2 + Acyl-carrier protein (R10119, EC 2.3.1.179, 2.3.1.41). Catalysed by 3-oxoacyl-[acyl-carrier-protein] synthase I: fabB1; 3-oxoacyl-[acyl-carrier-protein] synthase II: fabF.
7. 3-Ketopimeloyl-[acp] methyl ester => 3-Hydroxypimeloyl-[acp] methyl ester. 3-Ketopimeloyl-[acp] methyl ester + NADPH + H+ <=> 3-Hydroxypimeloyl-[acp] methyl ester + NADP+ (R10120, EC 1.1.1.100). Catalysed by 3-oxoacyl-[acyl-carrier protein] reductase: fabG3, fabG4.
8. 3-Hydroxypimeloyl-[acp] methyl ester => Enoylpimeloyl-[acp] methyl ester. 3-Hydroxypimeloyl-[acp] methyl ester <=> Enoylpimeloyl-[acp] methyl ester + H2O (R10121, EC 4.2.1.59). Catalysed by 3-hydroxyacyl-[acyl-carrier-protein] dehydratase: fabZ.
9. Enoylpimeloyl-[acp] methyl ester => Pimeloyl-[acyl-carrier protein] methyl ester. Reaction R10122. No gene is listed for this step.
10. Pimeloyl-[acyl-carrier protein] methyl ester => Pimeloyl-[acyl-carrier protein]. Pimeloyl-[acyl-carrier protein] methyl ester + H2O <=> Pimeloyl-[acyl-carrier protein] + Methanol (R09725, EC 3.1.1.85). Catalysed by pimeloyl-[acyl-carrier protein] methyl ester esterase: bioH (EZMO1_0536).

Reaction sequence 18
1. Chorismate <=> 4-Hydroxybenzoate. Reaction R01302 (ubiC), as in step 1 of reaction sequence 3.
2. 4-Hydroxybenzoate + all-trans-Polyprenyl diphosphate => 4-Hydroxy-3-polyprenylbenzoate. Reaction R05000 (ubiA), as in step 2 of reaction sequence 3.
3. 4-Hydroxy-3-polyprenylbenzoate => 2-Polyprenylphenol. Reaction R04985 (ubiD, ubiX), as in step 3 of reaction sequence 3.
4. 2-Polyprenylphenol => 2-Polyprenyl-6-hydroxyphenol. 2-Polyprenylphenol + Prephenate + Acceptor <=> 2-Polyprenyl-6-hydroxyphenol + Phenylpyruvate + CO2 + Reduced acceptor (R13439, EC 1.97.1.15). Catalysed by 2-(all-trans-polyprenyl)phenol 6-hydroxylase (prephenate) UbiU: EZMO1_3276; 2-(all-trans-polyprenyl)phenol 6-hydroxylase (prephenate) UbiV: EZMO1_3275.
5. 2-Polyprenyl-6-hydroxyphenol => 2-Polyprenyl-6-methoxyphenol. Reaction R08769 (ubiG1), as in step 5 of reaction sequence 3.
6. 2-Polyprenyl-6-methoxyphenol => 2-Methoxy-6-all-trans-polyprenyl-1,4-benzoquinol. 2-Polyprenyl-6-methoxyphenol + Prephenate + Acceptor <=> 2-Methoxy-6-all-trans-polyprenyl-1,4-benzoquinol + Phenylpyruvate + CO2 + Reduced acceptor (R13440, EC 1.97.1.15). Catalysed by 2-(all-trans-polyprenyl)phenol 6-hydroxylase (prephenate) UbiU: EZMO1_3276; 2-(all-trans-polyprenyl)phenol 6-hydroxylase (prephenate) UbiV: EZMO1_3275.
7. 2-Methoxy-6-all-trans-polyprenyl-1,4-benzoquinol => 5-Methoxy-2-methyl-3-(all-trans-polyprenyl)benzene-1,4-diol. Reaction R09737 (ubiE2), as in step 7 of reaction sequence 3.
8. 5-Methoxy-2-methyl-3-(all-trans-polyprenyl)benzene-1,4-diol => 3-Demethylubiquinol. 5-Methoxy-2-methyl-3-(all-trans-polyprenyl)benzene-1,4-diol + Prephenate + Acceptor <=> 3-Demethylubiquinol + Phenylpyruvate + CO2 + Reduced acceptor (R13441, EC 1.97.1.15). Catalysed by 2-(all-trans-polyprenyl)phenol 6-hydroxylase (prephenate) UbiU: EZMO1_3276; 2-(all-trans-polyprenyl)phenol 6-hydroxylase (prephenate) UbiV: EZMO1_3275.
9. 3-Demethylubiquinol => Ubiquinol. Reaction R12657 (ubiG1), as in step 9 of reaction sequence 3.

Reaction sequence 19 (genes listed for only part of it)
1. Sulfur-carrier protein => Adenylyl-[sulfur-carrier protein]. Reaction R07459. No gene is listed for this step.
2. Adenylyl-[sulfur-carrier protein] => Thiocarboxy-[sulfur-carrier protein]. [Enzyme]-S-sulfanylcysteine + Adenylyl-[sulfur-carrier protein] + Reduced acceptor <=> AMP + Thiocarboxy-[sulfur-carrier protein] + [Enzyme]-cysteine + Acceptor (R07461, EC 2.8.1.4). Catalysed by tRNA uracil 4-sulfurtransferase: thiI (EZMO1_4542).
3. New starting compound: L-Tyrosine => Iminoglycine. L-Tyrosine + S-Adenosyl-L-methionine + Reduced acceptor <=> Iminoglycine + 4-Cresol + 5'-Deoxyadenosine + L-Methionine + Acceptor (R10246, EC 4.1.99.19). Catalysed by 2-iminoacetate synthase: thiH (EZMO1_3347).
4. 1-Deoxy-D-xylulose 5-phosphate + Iminoglycine + Thiocarboxy-[sulfur-carrier protein] => 2-[(2R,5Z)-2-Carboxy-4-methylthiazol-5(2H)-ylidene]ethyl phosphate. 1-Deoxy-D-xylulose 5-phosphate + Iminoglycine + Thiocarboxy-[sulfur-carrier protein] <=> 2-[(2R,5Z)-2-Carboxy-4-methylthiazol-5(2H)-ylidene]ethyl phosphate + Sulfur-carrier protein + 2 H2O (R10247, EC 2.8.1.10). Catalysed by thiazole synthase: thiG (EZMO1_3346).
5. 2-[(2R,5Z)-2-Carboxy-4-methylthiazol-5(2H)-ylidene]ethyl phosphate => 2-(2-Carboxy-4-methylthiazol-5-yl)ethyl phosphate. Reaction R09977. No gene is listed for this step.
6. New starting compound: Aminoimidazole ribotide => 4-Amino-2-methyl-5-(phosphooxymethyl)pyrimidine. Reaction R03472. No gene is listed for this step.
7. 4-Amino-2-methyl-5-(phosphooxymethyl)pyrimidine => 4-Amino-5-hydroxymethyl-2-methylpyrimidine diphosphate. ATP + 4-Amino-2-methyl-5-(phosphooxymethyl)pyrimidine <=> ADP + 4-Amino-5-hydroxymethyl-2-methylpyrimidine diphosphate (R04509, EC 2.7.4.7). Catalysed by hydroxymethylpyrimidine/phosphomethylpyrimidine kinase: thiD (EZMO1_4636).
8. 4-Amino-5-hydroxymethyl-2-methylpyrimidine diphosphate + 2-(2-Carboxy-4-methylthiazol-5-yl)ethyl phosphate => Thiamin monophosphate. 4-Amino-5-hydroxymethyl-2-methylpyrimidine diphosphate + 2-(2-Carboxy-4-methylthiazol-5-yl)ethyl phosphate <=> Thiamin monophosphate + Diphosphate + CO2 (R10712, EC 2.5.1.3). Catalysed by thiamine-phosphate pyrophosphorylase: thiE (EZMO1_4411).
9. Thiamin monophosphate => Thiamin diphosphate. ATP + Thiamin monophosphate <=> ADP + Thiamin diphosphate (R00617, EC 2.7.4.16). Catalysed by thiamine-monophosphate kinase: thiL (EZMO1_4392).

Reaction sequence 20 (genes listed for only part of it)
1. L-Tryptophan => L-Formylkynurenine. L-Tryptophan + Oxygen <=> L-Formylkynurenine (R00678, EC 1.13.11.11). Catalysed by tryptophan 2,3-dioxygenase: kynA (EZMO1_4755).
2. L-Formylkynurenine => L-Kynurenine. Reaction R01959. No gene is listed for this step.
3. L-Kynurenine => 3-Hydroxy-L-kynurenine. Reaction R01960. No gene is listed for this step.
4. 3-Hydroxy-L-kynurenine => 3-Hydroxyanthranilate. 3-Hydroxy-L-kynurenine + H2O <=> 3-Hydroxyanthranilate + L-Alanine (R02668, EC 3.7.1.3). Catalysed by kynureninase: kynU (EZMO1_4756).
5. 3-Hydroxyanthranilate => 2-Amino-3-carboxymuconate semialdehyde. Reaction R02665. No gene is listed for this step.
6. 2-Amino-3-carboxymuconate semialdehyde => Quinolinate. Quinolinate + H2O <=> 2-Amino-3-carboxymuconate semialdehyde (R04293). Non-enzymatic.
7. Quinolinate => Nicotinate D-ribonucleotide. Reaction R03348 (nadC), as in step 3 of reaction sequence 9.
8. Nicotinate D-ribonucleotide => Deamino-NAD+. Reaction R03005 (EZMO1_0084), as in step 4 of reaction sequence 9.
9. Deamino-NAD+ => NAD+. Reaction R00257 (nadE), as in step 5 of reaction sequence 9.

Reaction sequence 21 (genes listed for only part of it)
1. L-Valine <=> 3-Methyl-2-oxobutanoic acid. L-Valine + 2-Oxoglutarate <=> 3-Methyl-2-oxobutanoic acid + L-Glutamate (R01214, EC 2.6.1.42). Catalysed by branched-chain amino acid aminotransferase: ilvE (EZMO1_0470).
2. 3-Methyl-2-oxobutanoic acid => 2-Dehydropantoate. 5,10-Methylenetetrahydrofolate + 3-Methyl-2-oxobutanoic acid + H2O <=> Tetrahydrofolate + 2-Dehydropantoate (R01226, EC 2.1.2.11). Catalysed by 3-methyl-2-oxobutanoate hydroxymethyltransferase: panB (EZMO1_4673).
3. 2-Dehydropantoate => (R)-Pantoate. (R)-Pantoate + NADP+ <=> 2-Dehydropantoate + NADPH + H+ (R02472, EC 1.1.1.169). Catalysed by 2-dehydropantoate 2-reductase: panE (EZMO1_0990).
4. New starting compound: L-Aspartate => beta-Alanine. Reaction R00489. No gene is listed for this step.
5. (R)-Pantoate + beta-Alanine => Pantothenate. ATP + (R)-Pantoate + beta-Alanine <=> AMP + Diphosphate + Pantothenate (R02473, EC 6.3.2.1). Catalysed by pantoate--beta-alanine ligase: panC (EZMO1_4674).

Reaction sequence 22 (genes listed for only part of it)
1. Tetrahydrofolate => 5,10-Methylenetetrahydrofolate. 5,10-Methylenetetrahydrofolate + Glycine + H2O <=> Tetrahydrofolate + L-Serine (R00945, EC 2.1.2.1). Catalysed by glycine hydroxymethyltransferase: glyA (EZMO1_4399).
2. 5,10-Methylenetetrahydrofolate <=> 5,10-Methenyltetrahydrofolate. 5,10-Methylenetetrahydrofolate + NADP+ <=> 5,10-Methenyltetrahydrofolate + NADPH (R01220, EC 1.5.1.5). Catalysed by methylenetetrahydrofolate dehydrogenase (NADP+) / methenyltetrahydrofolate cyclohydrolase: folD (EZMO1_2177).
3. 5,10-Methenyltetrahydrofolate <=> 10-Formyltetrahydrofolate. 5,10-Methenyltetrahydrofolate + H2O <=> 10-Formyltetrahydrofolate + H+ (R01655, EC 3.5.4.9). Catalysed by methylenetetrahydrofolate dehydrogenase (NADP+) / methenyltetrahydrofolate cyclohydrolase: folD.
4. 10-Formyltetrahydrofolate => Tetrahydrofolate. Reaction R00943. No gene is listed for this step.

Further reactions
  Cob(II)yrinate a,c diamide => Adenosyl cobyrinate a,c diamide. 2 ATP + 2 Cob(II)yrinate a,c diamide + [Reduced NADPH---hemoprotein reductase] <=> 2 Triphosphate + 2 Adenosyl cobyrinate a,c diamide + [Oxidized NADPH---hemoprotein reductase] (R12184, EC 2.5.1.17). Catalysed by cob(I)alamin adenosyltransferase: pduO (EZMO1_3995).
  Adenosyl cobyrinate a,c diamide => Adenosyl cobyrinate hexaamide. Adenosyl cobyrinate a,c diamide + 4 L-Glutamine + 4 ATP + 4 H2O <=> Adenosyl cobyrinate hexaamide + 4 L-Glutamate + 4 Orthophosphate + 4 ADP (R05225, EC 6.3.5.10). Catalysed by adenosylcobyric acid synthase: cobQ (EZMO1_2518).
  Coproporphyrin III => Fe-coproporphyrin III. Fe-coproporphyrin III + 2 H+ <=> Coproporphyrin III + Fe2+ (R11329, EC 4.99.1.9). Catalysed by protoporphyrin/coproporphyrin ferrochelatase: hemH.
  D-Glucose 1-phosphate => UDP-glucose. UTP + D-Glucose 1-phosphate <=> Diphosphate + UDP-glucose (R00289, EC 2.7.7.9). Catalysed by UTP--glucose-1-phosphate uridylyltransferase: ugp1 (EZMO1_2320), ugp2 (EZMO1_4827).
  UDP-glucose => UDP-glucuronate. UDP-glucose + H2O + 2 NAD+ <=> UDP-glucuronate + 2 NADH + 2 H+ (R00286, EC 1.1.1.22). Catalysed by UDPglucose 6-dehydrogenase: ugdH (EZMO1_4828).
  Thiamin monophosphate => Thiamine. Thiamin monophosphate + H2O <=> Thiamine + Orthophosphate (R02135, EC 3.1.3.1). Catalysed by alkaline phosphatase: ppb.
  Pyridoxal phosphate => 4-Amino-2-methyl-5-(phosphooxymethyl)pyrimidine. Pyridoxal phosphate + L-Histidine <=> 4-Amino-2-methyl-5-(phosphooxymethyl)pyrimidine (R10686). Catalysed by pyrimidine precursor biosynthesis enzyme: thi5 (EZMO1_1213).
  8-Amino-7-(carboxyamino)nonanoate => Dethiobiotin. 8-Amino-7-(carboxyamino)nonanoate + ATP <=> Dethiobiotin + ADP + Orthophosphate (R12934, EC 6.3.3.3). Catalysed by dethiobiotin synthetase: bioD.
  Chorismate => 4-Amino-4-deoxychorismate. Chorismate + L-Glutamine <=> 4-Amino-4-deoxychorismate + L-Glutamate (R01716, EC 2.6.1.85). Catalysed by para-aminobenzoate synthetase component I: pabA (EZMO1_2381).
  4-Amino-4-deoxychorismate => 4-Aminobenzoate. 4-Amino-4-deoxychorismate <=> 4-Aminobenzoate + Pyruvate (R05553, EC 4.1.3.38). Catalysed by 4-amino-4-deoxychorismate lyase: pabC (EZMO1_2977).
  Heme => Heme O. Heme + H2O + trans,trans-Farnesyl diphosphate <=> Heme O + Diphosphate (R07411, EC 2.5.1.141). Catalysed by heme o synthase: cyoE (EZMO1_0066).
  Heme O => Heme A. Heme O + H2O + 2 Acceptor <=> Heme A + 2 Reduced acceptor (R07412, EC 1.17.99.9). Catalysed by heme a synthase: cox15 (EZMO1_0065).
  GTP => 7,8-Dihydroneopterin 3'-triphosphate. GTP + H2O <=> 7,8-Dihydroneopterin 3'-triphosphate + Formate (R00424, EC 3.5.4.16). Catalysed by GTP cyclohydrolase IA: gch1.
  4-Methyl-5-(2-phosphooxyethyl)thiazole + 4-Amino-5-hydroxymethyl-2-methylpyrimidine diphosphate => Thiamin monophosphate. 4-Amino-5-hydroxymethyl-2-methylpyrimidine diphosphate + 4-Methyl-5-(2-phosphooxyethyl)thiazole <=> Diphosphate + Thiamin monophosphate (R03223, EC 2.5.1.3). Catalysed by thiamine-phosphate pyrophosphorylase: thiE.
  NAD+ => NADP+. ATP + NAD+ <=> ADP + NADP+ (R00104, EC 2.7.1.23). Catalysed by NAD+ kinase: ppnK (EZMO1_3028).
  Dihydrofolate <=> Folate. Dihydrofolate + NAD+ <=> Folate + NADH + H+ (R02235, EC 1.5.1.3). Catalysed by dihydrofolate reductase: folA.
  Folate => Tetrahydrofolate. Tetrahydrofolate + 2 NAD+ <=> Folate + 2 NADH + 2 H+ (R00937, EC 1.5.1.3). Catalysed by dihydrofolate reductase: folA.
  Tetrahydrofolate <=> THF-L-glutamate. ATP + Tetrahydrofolate + L-Glutamate <=> ADP + Orthophosphate + THF-L-glutamate (R00942, EC 6.3.2.17). Catalysed by dihydrofolate synthase / folylpolyglutamate synthase: folC.
  Folate => Tetrahydrofolate. Tetrahydrofolate + 2 NADP+ <=> Folate + 2 NADPH + 2 H+ (R00940, EC 1.5.1.3). Catalysed by dihydrofolate reductase: folA.
  Dihydrofolate <=> Folate. Dihydrofolate + NADP+ <=> Folate + NADPH + H+ (R02236, EC 1.5.1.3). Catalysed by dihydrofolate reductase: folA.
  Thiamine => 5-(2-Hydroxyethyl)-4-methylthiazole + 4-Amino-5-hydroxymethyl-2-methylpyrimidine. Thiamine + H2O <=> 4-Amino-5-hydroxymethyl-2-methylpyrimidine + 5-(2-Hydroxyethyl)-4-methylthiazole + H+ (R02133, EC 3.5.99.2). Catalysed by thiaminase (transcriptional activator TenA): tenA (EZMO1_4666).
  4-Amino-5-hydroxymethyl-2-methylpyrimidine => 4-Amino-2-methyl-5-(phosphooxymethyl)pyrimidine. ATP + 4-Amino-5-hydroxymethyl-2-methylpyrimidine <=> ADP + 4-Amino-2-methyl-5-(phosphooxymethyl)pyrimidine (R03471, EC 2.7.1.49). Catalysed by hydroxymethylpyrimidine/phosphomethylpyrimidine kinase: thiD.
  5-(2-Hydroxyethyl)-4-methylthiazole => 4-Methyl-5-(2-phosphooxyethyl)thiazole. ATP + 5-(2-Hydroxyethyl)-4-methylthiazole <=> ADP + 4-Methyl-5-(2-phosphooxyethyl)thiazole (R04448, EC 2.7.1.50). Catalysed by hydroxyethylthiazole kinase: thiM (EZMO1_3273).
  Enzyme N6-(dihydrolipoyl)lysine <=> Enzyme N6-(lipoyl)lysine. Enzyme N6-(dihydrolipoyl)lysine + NAD+ <=> Enzyme N6-(lipoyl)lysine + NADH + H+ (R07618, EC 1.8.1.4). Catalysed by dihydrolipoyl dehydrogenase: dld (EZMO1_1655).
  Pyridoxal <=> Pyridoxal phosphate. ATP + Pyridoxal <=> ADP + Pyridoxal phosphate (R00174, EC 2.7.1.35). Catalysed by pyridoxine kinase: pdxK (EZMO1_0651).
  L-Methionine => S-Adenosyl-L-methionine. Orthophosphate + Diphosphate + S-Adenosyl-L-methionine <=> ATP + L-Methionine + H2O (R00177, EC 2.5.1.6). Catalysed by S-adenosylmethionine synthetase: metK (EZMO1_0380).
  Nicotinamide => Nicotinate. Nicotinamide + H2O <=> Nicotinate + Ammonia (R01268, EC 3.5.1.19). Catalysed by nicotinamidase/pyrazinamidase: pncA (EZMO1_2240).
  Nicotinate => Nicotinate D-ribonucleotide. Nicotinate D-ribonucleotide + Diphosphate + ADP + Orthophosphate <=> Nicotinate + 5-Phospho-alpha-D-ribose 1-diphosphate + ATP + H2O + H+ (R01724, EC 6.3.4.21). Catalysed by nicotinate phosphoribosyltransferase: pncB (EZMO1_2241).
  Cob(I)alamin => Cobamide coenzyme. ATP + Cob(I)alamin <=> Triphosphate + Cobamide coenzyme (R01492, EC 2.5.1.17). Catalysed by cob(I)alamin adenosyltransferase: pduO.
  Pyridoxine <=> Pyridoxine phosphate. ATP + Pyridoxine <=> ADP + Pyridoxine phosphate (R01909, EC 2.7.1.35). Catalysed by pyridoxine kinase: pdxK.
  3-(4-Hydroxyphenyl)pyruvate => Homogentisate. 3-(4-Hydroxyphenyl)pyruvate + Oxygen <=> Homogentisate + CO2 (R02521, EC 1.13.11.27). Catalysed by 4-hydroxyphenylpyruvate dioxygenase: hpd (EZMO1_2193).
  5,6,7,8-Tetrahydromethanopterin => Tetrahydrosarcinapterin. ATP + 5,6,7,8-Tetrahydromethanopterin + L-Glutamate <=> ADP + Orthophosphate + Tetrahydrosarcinapterin (R09594, EC 6.3.2.33). Catalysed by tetrahydromethanopterin:alpha-L-glutamate ligase: rimK (EZMO1_4142).
  L-Cysteine => [Enzyme]-S-sulfanylcysteine. [Enzyme]-cysteine + L-Cysteine <=> [Enzyme]-S-sulfanylcysteine + L-Alanine (R07460, EC 2.8.1.7). Catalysed by cysteine desulfurase: iscS (EZMO1_1884).
  7,8-Dihydrobiopterin => Tetrahydrobiopterin. Tetrahydrobiopterin + NADP+ <=> 7,8-Dihydrobiopterin + NADPH + H+ (R11765, EC 1.5.1.3). Catalysed by dihydrofolate reductase: folA.
  THF-polyglutamate <=> THF-polyglutamate. ATP + THF-polyglutamate(n) + L-Glutamate <=> ADP + Orthophosphate + THF-polyglutamate(n+1) (R04241, EC 6.3.2.17). Catalysed by dihydrofolate synthase / folylpolyglutamate synthase: folC.

The pathway described above: Biosynthesis of cofactors - Endozoicomonas montiporae
KEGG pathway emp01240

Modules complete in this genome
  Tetrahydrofolate biosynthesis, GTP => THF (M00126)
  Adenine ribonucleotide biosynthesis, IMP => ADP,ATP (M00049)
  De novo pyrimidine biosynthesis, glutamine (+ PRPP) => UMP (M00051)
  Pyrimidine ribonucleotide biosynthesis, UMP => UDP/UTP,CDP/CTP (M00052)
  NAD biosynthesis, aspartate => quinolinate => NAD (M00115)
  Menaquinone biosynthesis, chorismate (+ polyprenyl-PP) => menaquinol (M00116)
  Ubiquinone biosynthesis, prokaryotes, chorismate (+ polyprenyl-PP) => ubiquinol (M00117)
  Glutathione biosynthesis, glutamate => glutathione (M00118)
  Coenzyme A biosynthesis, pantothenate => CoA (M00120)
  Heme biosynthesis, plants and bacteria, glutamate => heme (M00121)
  Biotin biosynthesis, pimeloyl-ACP/CoA => biotin (M00123)
  Pyridoxal phosphate biosynthesis, erythrose-4P => pyridoxal-P (M00124)
  Siroheme biosynthesis, glutamyl-tRNA => siroheme (M00846)
  Lipoic acid biosynthesis, plants and bacteria, octanoyl-ACP => dihydrolipoyl-E2/H (M00881)
  Molybdenum cofactor biosynthesis, GTP => molybdenum cofactor (M00880)
